Nitrogen metabolism - Salmonella enterica subsp. enterica serovar Heidelberg B182
KEGG pathway shb00910
Organism: Salmonella enterica subsp. enterica serovar Heidelberg B182 (Prokaryotes > Bacteria > Enterobacteria > Salmonella)
Projected from a reference pathway through KEGG orthologs, so not all of it need apply to this organism.
Class: Metabolism > Energy metabolism

The biological process of the nitrogen cycle is a complex interplay among different microorganisms catalyzing different reactions, where nitrogen is found in various oxidation states ranging from +5 in nitrate to -3 in ammonia. The core nitrogen cycle involves four reduction pathways and two oxidation pathways. Nitrogen fixation is the process of reducing atmospheric molecular nitrogen to ammonia, a biologically useful reduced form incorporated into amino acids and other vital compounds. The ability of fixing atmospheric nitrogen by the nitrogenase enzyme complex is present in restricted prokaryotes (diazotrophs). The other reduction pathways are assimilatory nitrate reduction and dissimilatory nitrate reduction both for conversion to ammonia, and denitrification. Denitrification is a respiration in which nitrate or nitrite is reduced as a terminal electron acceptor under low oxygen or anoxic conditions, producing gaseous nitrogen compounds (N2, NO and N2O) to the atmosphere. The two oxidation pathways are nitrification and anaerobic ammonium oxidation (anammox). Nitrification is the oxidation of ammonia (NH3) with oxygen into nitrite followed by the oxidation of nitrite into nitrate. The first step is performed by ammonia-oxidizing microorganisms (e.g., Nitrosomonas and Nitrosococcus) and the second step by nitrite-oxidizing microorganisms (e.g., Nitrobacter). Anammox is a biochemical process of oxidizing ammonium (NH4+) into dinitrogen gas (N2) using nitrite as an electron acceptor. It occurs in the anammoxosome, a membrane bound compartment inside the cytoplasm, of anammox bacteria (e.g., Planctomycetes).

Dissimilatory nitrate reduction, nitrate => ammonia (module M00530, complete in this genome):
(1) Nitrate => Nitrite. Nitrite + Acceptor + H2O <=> Nitrate + Reduced acceptor (R00798, EC 1.7.99.-). Catalysed by nitrate reductase / nitrite oxidoreductase, alpha subunit: SU5_02368, SU5_02190; nitrate reductase / nitrite oxidoreductase, beta subunit: SU5_02192, SU5_02367; nitrate reductase gamma subunit: SU5_02365, SU5_02194; nitrate reductase (cytochrome): SU5_02855; nitrate reductase (cytochrome), electron transfer subunit: SU5_02852. Alternatively: Nitrate + Hydroquinone <=> Nitrite + Quinone + H2O (R09497, EC 1.7.5.1). Catalysed by nitrate reductase / nitrite oxidoreductase, alpha subunit: SU5_02368, SU5_02190; nitrate reductase / nitrite oxidoreductase, beta subunit: SU5_02192, SU5_02367; nitrate reductase gamma subunit: SU5_02365, SU5_02194. Alternatively: 2 Ferrocytochrome + Nitrate <=> 2 Ferricytochrome + Nitrite + H2O (R03071, EC 1.9.6.1). Catalysed by nitrate reductase (cytochrome): SU5_02855.
(2) Nitrite => Ammonia. Ammonia + 3 NAD+ + 2 H2O <=> Nitrite + 3 NADH + 3 H+ (R00787, EC 1.7.1.15). Catalysed by nitrite reductase (NADH) large subunit: SU5_03949; nitrite reductase (NADH) small subunit: SU5_03950. Alternatively: Ammonia + 2 H2O + 6 Ferricytochrome c <=> Nitrite + 6 Ferrocytochrome c + 6 H+ (R05712, EC 1.7.2.2). Catalysed by nitrite reductase (cytochrome c-552): SU5_0350.

Further reactions:
- Carbamoyl phosphate => Carbamate. ATP + Carbamate <=> ADP + Carbamoyl phosphate (R01395, EC 2.7.2.2). Catalysed by carbamate kinase: SU5_0514, SU5_01225.
- Ammonia => L-Glutamine. ATP + L-Glutamate + Ammonia <=> ADP + Orthophosphate + L-Glutamine (R00253, EC 6.3.1.2). Catalysed by glutamine synthetase: SU5_0108.
- L-Glutamate <=> Ammonia. L-Glutamate + NAD+ + H2O <=> 2-Oxoglutarate + Ammonia + NADH + H+ (R00243, EC 1.4.1.3). Catalysed by glutamate dehydrogenase (NAD(P)+): SU5_02399.
- L-Glutamate <=> Ammonia. L-Glutamate + NADP+ + H2O <=> 2-Oxoglutarate + Ammonia + NADPH + H+ (R00248, EC 1.4.1.13, 1.4.1.3, 1.4.1.4). Catalysed by glutamate dehydrogenase (NAD(P)+): SU5_02399; glutamate dehydrogenase (NADP+): SU5_01918; glutamate synthase (NADPH) large chain: SU5_03815; glutamate synthase (NADPH) small chain: SU5_03816.
- L-Glutamine => L-Glutamate. 2 L-Glutamate + NADP+ <=> L-Glutamine + 2-Oxoglutarate + NADPH + H+ (R00114, EC 1.4.1.13). Catalysed by glutamate synthase (NADPH) large chain: SU5_03815; glutamate synthase (NADPH) small chain: SU5_03816.
- CO2 => HCO3-. HCO3- + H+ <=> CO2 + H2O (R10092, EC 4.2.1.1). Catalysed by carbonic anhydrase: SU5_0813.
- Hydroxylamine => Ammonia. Ammonia + NAD+ + H2O <=> Hydroxylamine + NADH + H+ (R00143, EC 1.7.99.1). Catalysed by hydroxylamine reductase: SU5_01568.

Other genes on the map:
- SU5_02189: Nitrate/nitrite transporter [K02575]
- SU5_02369: Nitrate/nitrite transporter [K02575]

Modules complete in this genome:
- Dissimilatory nitrate reduction, nitrate => ammonia (M00530)
